GPB:bin_000083 (msysbio/microbetag): Glutamate metabolism
Organism: an organism or community that the file does not name
4 reactions and 3 genes.
The model file names no subsystems; reactions are grouped by the subsystem or pathway that their identifiers have in BiGG, VMH, KEGG or MetaCyc, so a group may be only a fragment of its pathway.

1. Glutaminase (GLUN), EC 1.4.1.13, 1.4.7.1, 3.5.1.2, 3.5.1.38, 4.3.3.6, 6.3.4.2, 6.3.5.2, 6.3.5.4, 6.3.5.5
   L-Glutamine + H2O -> L-Glutamate + Ammonium  (cytosol)
   Genes: GPB_bin_000083_GPB_bin_000083_contig_000001_285

2. Glutamate synthase  NADH2 (GLUSx), EC 1.4.1.14
   2-Oxoglutarate + L-Glutamine + H+ + NADH -> 2 L-Glutamate + NAD+  (cytosol)
   Genes: GPB_bin_000083_GPB_bin_000083_contig_000001_285

3. Glutamate synthase (NADPH) (GLUSy), EC 1.4.1.13
   2-Oxoglutarate + L-Glutamine + H+ + NADPH -> 2 L-Glutamate + NADP+  (cytosol)
   Genes: GPB_bin_000083_GPB_bin_000083_contig_000001_285

4. UDP N acetylglucosamine diphosphorylase (UDPACGLP), EC 2.7.7.23
   N-Acetyl-D-glucosamine 1-phosphate + H+ + UTP <-> Diphosphate + UDP-N-acetyl-D-galactosamine  (cytosol)
   Genes: GPB_bin_000083_GPB_bin_000083_contig_000001_1088 or GPB_bin_000083_GPB_bin_000083_contig_000001_572

Genes: GPB_bin_000083_GPB_bin_000083_contig_000001_285, GPB_bin_000083_GPB_bin_000083_contig_000001_1088, GPB_bin_000083_GPB_bin_000083_contig_000001_572